Reactions with no subsystem in an organism or community that the file does not name
Subsystem of SRR9220700.asm1 (Gibbons-Lab/2021_microbiome_course_data), a genome-scale metabolic model of an organism or community that the file does not name. It holds 43 reactions and 29 genes.

1. Aryl alcohol dehydrogenase
   NADH + Phenylacetaldehyde <=> NAD+ + Phenylethyl alcohol  (cytosol)
   Genes: k141_10_27

2. Phosphoribosylaminoimidazole carboxylase
   5-amino-1-(5-phospho-D-ribosyl)imidazole + ATP + CO2 + H2O => 5-Carboxyamino-1-(5-phospho-D-ribosyl)imidazole + ADP + 2 H+ + Phosphate  (cytosol)
   Genes: k141_71_25

3. Phosphoribosylaminoimidazole carboxymutase
   5-Carboxyamino-1-(5-phospho-D-ribosyl)imidazole => 5-amino-1-(5-phospho-D-ribosyl)imidazole-4-carboxylate  (cytosol)
   Genes: k141_71_24

4. L-alanine dehydrogenase
   2 H+ + NADH + Ammonia + Pyruvate => L-Alanine + H2O + NAD+  (cytosol)
   Genes: k141_65_11

5. Biomass reaction
   0.000223 10-Formyltetrahydrofolate + 0.513689 L-Alanine + 0.000223 S-Adenosyl-L-methionine + 0.295792 L-Arginine + 0.241055 L-Asparagine + 0.241055 L-Aspartate + 54.1248 ATP + 0.005205 Calcium + 0.005205 Chloride + 0.000576 CoA + 0.0001 Co2+ + 0.133508 CTP + 0.000709 Copper + 0.09158 L-Cysteine + 0.026166 DATP + 0.027017 DCTP + 0.027017 DGTP + 0.026166 DTTP + 0.000223 FAD + 0.006715 Fe2+ + 0.007808 Iron (Fe3+) + 0.26316 L-Glutamine + 0.26316 L-Glutamate + 0.612638 Glycine + 0.215096 GTP + 48.6015 H2O + 0.094738 L-Histidine + 0.290529 L-Isoleucine + 0.195193 Potassium + 0.450531 L-Leucine + 0.343161 L-Lysine + 0.153686 L-Methionine + 0.008675 Magnesium + 0.000223 5,10-Methylenetetrahydrofolate + 0.000691 Manganese + 0.0001 Menaquinol 8 + 0.001831 NAD+ + 0.000447 NADP+ + 0.185265 L-Phenylalanine + 0.221055 L-Proline + 0.000223 Pyridoxal 5'-phosphate + 0.000223 Riboflavin C17H20N4O6 + 0.215792 L-Serine + 0.004338 Sulfate + 0.000223 5,6,7,8-Tetrahydrofolate + 0.000223 Thiamine diphosphate + 0.253687 L-Threonine + 0.056843 L-Tryptophan + 0.137896 L-Tyrosine + 0.1 Undecaprenyl-diphospho-N-acetylmuramoyl-(N-acetylglucosamine)-L-ala-D-glu-meso-2,6-diaminopimeloyl-D-ala-D-ala + 0.144104 UTP + 0.423162 L-Valine + 0.000341 Zinc => 53.95 ADP + 53.95 H+ + 53.9457 Phosphate + 0.773903 Diphosphate  (cytosol)

6. Arginine deiminase
   L-Arginine + H2O => L-Citrulline + H+ + Ammonia  (cytosol)
   Genes: k141_88_41

7. Carbamate kinase
   ATP + CO2 + Ammonia => ADP + Carbamoyl phosphate + H+  (cytosol)
   Genes: k141_88_39

8. CTP synthase (NH3)
   ATP + Ammonia + UTP => ADP + CTP + H+ + Phosphate  (cytosol)
   Genes: k141_11_302

9. Cysteine lyase (nadph)
   L-Cysteine + H+ + NADPH => L-Alanine + Hydrogen sulfide + NADP+  (cytosol)
   Genes: k141_33_144

10. DCMP deaminase
   DCMP + H2O => DUMP + Ammonia  (cytosol)
   Genes: k141_71_61

11. Diaminohydroxyphosphoribosylaminopyrimidine deaminase
   2 5 Diamino 6 hydroxy 4 5 phosphoribosylamino pyrimidine + H2O => 5-Amino-6-(5'-phosphoribosylamino)uracil + Ammonia  (cytosol)
   Genes: k141_54_15

12. FGFT
   N2-Formyl-N1-(5-phospho-D-ribosyl)glycinamide + 2 H+ + 5,6,7,8-Tetrahydrofolate => N1-(5-Phospho-D-ribosyl)glycinamide + H2O + 5,10-Methenyltetrahydrofolate  (cytosol)
   Genes: k141_71_34

13. Fumarate reductase NADH
   Fumarate + H+ + NADH => NAD+ + Succinate  (cytosol)
   Genes: k141_78_1

14. Aldose 1 epimerase
   D-Galactose <=> Alpha D galactose  (cytosol)
   Genes: k141_47_42

15. Galactokinase
   Alpha D galactose + ATP => ADP + Alpha-D-Galactose 1-phosphate + H+  (cytosol)
   Genes: k141_47_43

16. Glutamine synthetase
   ATP + L-Glutamate + Ammonia => ADP + L-Glutamine + Phosphate  (cytosol)
   Genes: k141_11_304

17. Glutamyl tRNA synthetase
   ATP + L-Glutamate + TRNA (Glu) => AMP + L-Glutamyl-tRNA(Glu) + Diphosphate  (cytosol)
   Genes: k141_51_41

18. Glycine oxidoreductase (NADH)
   Glyoxylate + 2 H+ + NADH + Ammonia => Glycine + H2O + NAD+  (cytosol)
   Genes: k141_65_11

19. Glutaredoxin reductase, EC 1.8.4.2
   Glutaredoxin (oxidized) + 2 Reduced glutathione => Glutaredoxin (reduced) + Oxidized glutathione  (cytosol)

20. Malolactic enzyme
   H+ + L-Malate => CO2 + L-Lactate  (cytosol)
   Genes: k141_79_43

21. NADH peroxidase, EC 1.11.1.1
   Hydrogen peroxide + H+ + NADH => 2 H2O + NAD+  (cytosol)
   Genes: k141_23_21 or k141_47_94 or k141_56_5

22. NADH oxidase, EC 1.6.3.1, 1.6.3.3
   H+ + NADH + O2 => Hydrogen peroxide + NAD+  (cytosol)
   Genes: k141_34_15 or k141_56_5

23. Naphthoate synthase a
   H+ + O-Succinylbenzoyl-CoA => 1,4-Dihydroxy-2-naphthoyl-CoA + H2O  (cytosol)
   Genes: k141_77_132

24. Naphthoate synthase b
   1,4-Dihydroxy-2-naphthoyl-CoA + H2O => CoA + 1,4-Dihydroxy-2-naphthoate + H+  (cytosol)

25. 1 4 dihydroxy 2 naphthoate octaprenyltransferase
   1,4-Dihydroxy-2-naphthoate + NAD+ + All-trans-Octaprenyl diphosphate => 2-Demethylmenaquinone 8 + CO2 + NADH + Diphosphate  (cytosol)
   Genes: k141_85_18

26. Ornithine cyclodeaminase
   L Ornithine => H+ + Ammonia + L-Proline  (cytosol)
   Genes: k141_79_41

27. PDC
   2-(alpha-Hydroxyethyl)thiamine diphosphate <=> Acetaldehyde + Thiamine diphosphate  (cytosol)

28. Pyruvate acetaldehydetransferase (decarboxylating)
   2 H+ + Pyruvate + Thiamine diphosphate => 2-(alpha-Hydroxyethyl)thiamine diphosphate + CO2  (cytosol)
   Genes: k141_61_18

29. 2-aceto-2-hydroxybutanoate synthase
   2-(alpha-Hydroxyethyl)thiamine diphosphate + 2-Oxobutanoate => (S)-2-Aceto-2-hydroxybutanoate + H+ + Thiamine diphosphate  (cytosol)
   Genes: k141_61_18

30. Acetolactate synthase
   2-(alpha-Hydroxyethyl)thiamine diphosphate + Pyruvate => (S)-2-Acetolactate + H+ + Thiamine diphosphate  (cytosol)
   Genes: k141_61_18

31. Prenyl transferase
   Farnesyl diphosphate + 4 Isopentenyl diphosphate => All-trans-Heptaprenyl diphosphate + 4 Diphosphate  (cytosol)
   Genes: k141_85_24

32. Thymidine kinase GTPThymidine
   GTP + Thymidine => DTMP + GDP + H+  (cytosol)
   Genes: k141_6_20

33. Aromatic amino acid aminotransferase tyrosine
   4-Methyl-2-oxopentanoate + L-Tyrosine <=> 3-(4-Hydroxyphenyl)pyruvate + L-Leucine  (cytosol)
   Genes: k141_47_95

34. Aromatic amino acid aminotransferase tyrosine
   (S)-3-Methyl-2-oxopentanoate + L-Tyrosine <=> 3-(4-Hydroxyphenyl)pyruvate + L-Isoleucine  (cytosol)
   Genes: k141_47_95

35. Aromatic amino acid aminotransferase tyrosine
   Phenylpyruvate + L-Tyrosine <=> 3-(4-Hydroxyphenyl)pyruvate + L-Phenylalanine  (cytosol)
   Genes: k141_47_95

36. Aromatic amino acid aminotransferase tyrosine
   Indolepyruvate + L-Tyrosine <=> 3-(4-Hydroxyphenyl)pyruvate + L-Tryptophan  (cytosol)
   Genes: k141_47_95

37. Aromatic amino acid aminotransferase phenylalanine
   Indolepyruvate + L-Phenylalanine <=> Phenylpyruvate + L-Tryptophan  (cytosol)
   Genes: k141_47_95

38. Aromatic amino acid aminotransferase phenylalanine
   4-Methyl-2-oxopentanoate + L-Phenylalanine <=> L-Leucine + Phenylpyruvate  (cytosol)
   Genes: k141_47_95

39. Aromatic amino acid aminotransferase tryptophan
   4-Methyl-2-oxopentanoate + L-Tryptophan <=> Indolepyruvate + L-Leucine  (cytosol)
   Genes: k141_47_95

40. Aromatic amino acid aminotransferase tryptophan
   (S)-3-Methyl-2-oxopentanoate + L-Tryptophan <=> L-Isoleucine + Indolepyruvate  (cytosol)
   Genes: k141_47_95

41. Aromatic amino acid aminotransferase phenylalanine
   (S)-3-Methyl-2-oxopentanoate + L-Phenylalanine <=> L-Isoleucine + Phenylpyruvate  (cytosol)
   Genes: k141_47_95

42. L-phenylalanine oxidoreductase (decarboxylating)
   O2 + L-Phenylalanine => CO2 + H2O + 2 Phenylacetamide  (cytosol)

43. Amidase
   H2O + 2 Phenylacetamide => H+ + Ammonia + Phenylacetic acid  (cytosol)
   Genes: k141_77_146

Genes: k141_10_27, k141_61_18, k141_71_25, k141_71_24, k141_65_11, k141_77_146, k141_88_41, k141_88_39, k141_11_302, k141_33_144, k141_71_61, k141_85_18, k141_54_15, k141_71_34, k141_78_1, k141_47_43, k141_47_42, k141_11_304, k141_51_41, k141_79_43, k141_23_21, k141_47_94, k141_56_5, k141_34_15, k141_77_132, k141_79_41, k141_85_24, k141_6_20, k141_47_95